KBase model GCF_000242335.1: Glutathione metabolism
Organism: Prevotella dentalis DSM 3688
3 reactions and 5 genes.
The model file names no subsystems; reactions are grouped by the subsystem or pathway that their identifiers have in BiGG, VMH, KEGG or MetaCyc, so a group may be only a fragment of its pathway.

1. L-cysteinylglycine dipeptidase, EC 3.4.11.1, 3.4.11.2, 3.4.11.23
   H2O + Cys-Gly ⇌ Glycine + L-Cysteine  (cytosol)
   Genes: (PREDE_RS01305 and PREDE_RS03810) or (PREDE_RS11165 and PREDE_RS01625)

2. glutathione gamma-glutamylaminopeptidase, EC 2.3.2.2, 3.4.19.13
   L-Glutamate + Cys-Gly → H2O + GSH  (cytosol)

3. Glutathione:hydrogen-peroxide oxidoreductase, EC 1.11.1.9
   H2O2 + 2 GSH → 2 H2O + Oxidized glutathione  (cytosol)
   Genes: PREDE_RS03825

Genes: PREDE_RS01305, PREDE_RS03810, PREDE_RS11165, PREDE_RS01625, PREDE_RS03825